Pathway: Purine metabolism - Blochmannia endosymbiont of Camponotus modoc
KEGG pathway bem00230
Organism: Blochmannia endosymbiont of Camponotus modoc (Prokaryotes > Bacteria > Enterobacteria > Blochmanniella)
The steps and any description are KEGG's general ones. This genome's genes are matched to them by orthology.
Class: Metabolism > Nucleotide metabolism

## Guanine ribonucleotide biosynthesis, IMP => GDP,GTP (module M00050, complete in this genome)
1) IMP => Xanthosine 5'-phosphate. IMP + NAD+ + H2O <=> Xanthosine 5'-phosphate + NADH + H+ (R01130, EC 1.1.1.205). Catalysed by IMP dehydrogenase: guaB (M9396_03035).
2) Xanthosine 5'-phosphate => GMP. ATP + Xanthosine 5'-phosphate + Ammonia <=> AMP + Diphosphate + GMP (R01230, EC 6.3.5.2). Catalysed by GMP synthase (glutamine-hydrolysing): guaA (M9396_03040). Alternatively: ATP + Xanthosine 5'-phosphate + L-Glutamine + H2O <=> AMP + Diphosphate + GMP + L-Glutamate (R01231, EC 6.3.5.2). Catalysed by GMP synthase (glutamine-hydrolysing): guaA.
3) GMP <=> GDP. ATP + GMP <=> ADP + GDP (R00332, EC 2.7.4.8). Catalysed by guanylate kinase: gmk (M9396_02545).
4) GDP <=> GTP. ATP + GDP <=> ADP + GTP (R00330, EC 2.7.4.6). Catalysed by nucleoside-diphosphate kinase: ndk (M9396_03005).

## Adenine ribonucleotide biosynthesis, IMP => ADP,ATP (module M00049, complete in this genome)
1) IMP => N6-(1,2-Dicarboxyethyl)-AMP. GTP + IMP + L-Aspartate <=> GDP + Orthophosphate + N6-(1,2-Dicarboxyethyl)-AMP (R01135, EC 6.3.4.4). Catalysed by adenylosuccinate synthase: M9396_02040.
2) N6-(1,2-Dicarboxyethyl)-AMP => AMP. N6-(1,2-Dicarboxyethyl)-AMP <=> Fumarate + AMP (R01083, EC 4.3.2.2). Catalysed by adenylosuccinate lyase: purB (M9396_00435).
3) AMP <=> ADP. ATP + AMP <=> 2 ADP (R00127, EC 2.7.4.3). Catalysed by adenylate kinase: adk (M9396_00910).
4) ADP <=> ATP. ATP + NDP <=> ADP + Nucleoside triphosphate (R00331, EC 2.7.4.6). Catalysed by nucleoside-diphosphate kinase: ndk.

## Deoxyribonucleotide biosynthesis, ADP/GDP/CDP/UDP => dATP/dGTP/dCTP/dUTP (module M00053, complete in this genome)
1) ADP => dADP. dADP + Thioredoxin disulfide + H2O <=> Thioredoxin + ADP (R02017, EC 1.17.4.1). Catalysed by ribonucleoside-diphosphate reductase alpha chain: nrdA (M9396_03295); ribonucleoside-diphosphate reductase beta chain: nrdB (M9396_03290).
2) dADP <=> dATP. ATP + dADP <=> ADP + dATP (R01137, EC 2.7.4.6). Catalysed by nucleoside-diphosphate kinase: ndk.
3) New starting compound: GDP => dGDP. dGDP + Thioredoxin disulfide + H2O <=> GDP + Thioredoxin (R02019, EC 1.17.4.1). Catalysed by ribonucleoside-diphosphate reductase alpha chain: nrdA; ribonucleoside-diphosphate reductase beta chain: nrdB.
4) dGDP <=> dGTP. ATP + dGDP <=> ADP + dGTP (R01857, EC 2.7.4.6). Catalysed by nucleoside-diphosphate kinase: ndk.
5) New starting compound: CDP => dCDP. dCDP + Thioredoxin disulfide + H2O <=> Thioredoxin + CDP (R02024, EC 1.17.4.1). Catalysed by ribonucleoside-diphosphate reductase alpha chain: nrdA; ribonucleoside-diphosphate reductase beta chain: nrdB.
6) dCDP => dCTP. ATP + dCDP <=> ADP + dCTP (R02326, EC 2.7.4.6). Catalysed by nucleoside-diphosphate kinase: ndk.
7) New starting compound: UDP => dUDP. dUDP + Thioredoxin disulfide + H2O <=> Thioredoxin + UDP (R02018, EC 1.17.4.1). Catalysed by ribonucleoside-diphosphate reductase alpha chain: nrdA; ribonucleoside-diphosphate reductase beta chain: nrdB.
8) dUDP => dUTP. ATP + dUDP <=> ADP + dUTP (R02331, EC 2.7.4.6). Catalysed by nucleoside-diphosphate kinase: ndk.

## Further reactions
* 1-(5'-Phosphoribosyl)-5-amino-4-(N-succinocarboxamide)-imidazole <=> 1-(5'-Phosphoribosyl)-5-amino-4-imidazolecarboxamide. 1-(5'-Phosphoribosyl)-5-amino-4-(N-succinocarboxamide)-imidazole <=> Fumarate + 1-(5'-Phosphoribosyl)-5-amino-4-imidazolecarboxamide (R04559, EC 4.3.2.2). Catalysed by adenylosuccinate lyase: purB.
* 1-(5'-Phosphoribosyl)-5-amino-4-imidazolecarboxamide => 1-(5'-Phosphoribosyl)-5-formamido-4-imidazolecarboxamide. 10-Formyltetrahydrofolate + 1-(5'-Phosphoribosyl)-5-amino-4-imidazolecarboxamide <=> Tetrahydrofolate + 1-(5'-Phosphoribosyl)-5-formamido-4-imidazolecarboxamide (R04560, EC 2.1.2.3). Catalysed by phosphoribosylaminoimidazolecarboxamide formyltransferase / IMP cyclohydrolase: purH (M9396_02895).
* 1-(5'-Phosphoribosyl)-5-formamido-4-imidazolecarboxamide <=> IMP. IMP + H2O <=> 1-(5'-Phosphoribosyl)-5-formamido-4-imidazolecarboxamide (R01127, EC 3.5.4.10). Catalysed by phosphoribosylaminoimidazolecarboxamide formyltransferase / IMP cyclohydrolase: purH.
* D-Ribose 5-phosphate => 5-Phospho-alpha-D-ribose 1-diphosphate. ATP + D-Ribose 5-phosphate <=> AMP + 5-Phospho-alpha-D-ribose 1-diphosphate (R01049, EC 2.7.6.1). Catalysed by ribose-phosphate pyrophosphokinase: M9396_00680.
* 1-(5'-Phosphoribosyl)-5-amino-4-imidazolecarboxamide <=> 5-Amino-4-imidazolecarboxyamide. 1-(5'-Phosphoribosyl)-5-amino-4-imidazolecarboxamide + Diphosphate <=> 5-Amino-4-imidazolecarboxyamide + 5-Phospho-alpha-D-ribose 1-diphosphate (R04378, EC 2.4.2.7). Catalysed by adenine phosphoribosyltransferase: apt (M9396_00920).
* dAMP <=> dADP. ATP + dAMP <=> ADP + dADP (R01547, EC 2.7.4.3). Catalysed by adenylate kinase: adk.
* AMP <=> Adenine. AMP + Diphosphate <=> Adenine + 5-Phospho-alpha-D-ribose 1-diphosphate (R00190, EC 2.4.2.7). Catalysed by adenine phosphoribosyltransferase: apt.
* Urea => HCO3- + Ammonia. Urea + 2 H2O <=> HCO3- + 2 Ammonia (R13420, EC 3.5.1.5). Catalysed by urease subunit alpha: ureC (M9396_03060); urease subunit beta: M9396_03055; urease subunit gamma: M9396_03050.
* P1,P4-Bis(5'-adenosyl)tetraphosphate => ADP. P1,P4-Bis(5'-adenosyl)tetraphosphate + H2O <=> 2 ADP (R00125, EC 3.6.1.41). Catalysed by bis(5'-nucleosyl)-tetraphosphatase (symmetrical): M9396_01820.
* dGMP <=> dGDP. ATP + dGMP <=> ADP + dGDP (R02090, EC 2.7.4.8). Catalysed by guanylate kinase: gmk.
* N6-Succino-2-amino-2'-deoxyadenylate => dZMP. N6-Succino-2-amino-2'-deoxyadenylate <=> dZMP + Fumarate (R12851, EC 4.3.2.2). Catalysed by adenylosuccinate lyase: purB.
* dZMP => dZDP. dZMP + ATP <=> dZDP + ADP (R12852, EC 2.7.4.8). Catalysed by guanylate kinase: gmk.
* dZDP => dZTP. dZDP + ATP <=> dZTP + ADP (R12853, EC 2.7.4.6). Catalysed by nucleoside-diphosphate kinase: ndk.
* IDP <=> ITP. ATP + IDP <=> ADP + ITP (R00722, EC 2.7.4.6). Catalysed by nucleoside-diphosphate kinase: ndk.
* alpha-D-Ribose 1-phosphate <=> D-Ribose 5-phosphate (R01057, EC 5.4.2.2). Catalysed by phosphoglucomutase: M9396_00780.
* dIDP <=> dITP. ATP + dIDP <=> ADP + dITP (R03530, EC 2.7.4.6). Catalysed by nucleoside-diphosphate kinase: ndk.
* Sulfate => Adenylyl sulfate. ATP + Sulfate <=> Diphosphate + Adenylyl sulfate (R00529, EC 2.7.7.4). Catalysed by sulfate adenylyltransferase subunit 1: cysN (M9396_01625); sulfate adenylyltransferase subunit 2: cysD (M9396_01630).
* Adenylyl sulfate => 3'-Phosphoadenylyl sulfate. ATP + Adenylyl sulfate <=> ADP + 3'-Phosphoadenylyl sulfate (R00509, EC 2.7.1.25). Catalysed by adenylylsulfate kinase: cysC (M9396_01620).

## Modules complete in this genome
* Adenine ribonucleotide biosynthesis, IMP => ADP,ATP (M00049)
* Guanine ribonucleotide biosynthesis, IMP => GDP,GTP (M00050)
* Deoxyribonucleotide biosynthesis, ADP/GDP/CDP/UDP => dATP/dGTP/dCTP/dUTP (M00053)
* PRPP biosynthesis, ribose-5P => PRPP (M00005)
